A KEGG organism pathway
Organism: Chlamydia pecorum W73 (Prokaryotes > Bacteria > Chlamydiota > Chlamydia)
The steps and any description are KEGG's general ones. This genome's genes are matched to them by orthology.

Genes:
rpoB (CPE2_0657): DNA-directed RNA polymerase, beta subunit [K03043; EC 2.7.7.6]
rpoC (CPE2_0656): DNA-directed RNA polymerase, beta' subunit [K03046; EC 2.7.7.6]
rpoA (CPE2_0117): DNA-directed RNA polymerase, alpha subunit [K03040; EC 2.7.7.6]

The pathway described above: RNA polymerase - Chlamydia pecorum W73
KEGG pathway cper03020
Class: Genetic Information Processing > Transcription
